# Metabolic pathways - Pogoniulus pusillus (red-fronted tinkerbird) (part 1 of 12)
KEGG pathway ppus01100
Organism: Pogoniulus pusillus (red-fronted tinkerbird) (Eukaryotes > Animals > Birds > other Telluraves)
Genes are placed on KEGG's reference pathway by orthology. The organism may not use every step.
Only part of this genome's gene assignments is listed here.
Class: Pathway map

[Fatty acid biosynthesis, elongation (module M00083, complete in this genome)]
1) Acetyl-[acyl-carrier protein] + Malonyl-[acyl-carrier protein] <=> Acetoacetyl-[acp]. Acetyl-[acyl-carrier protein] + Malonyl-[acyl-carrier protein] <=> Acetoacetyl-[acp] + CO2 + Acyl-carrier protein (R04355, EC 2.3.1.179, 2.3.1.85). Catalysed by fatty acid synthase, animal type: FASN (135179268); 3-oxoacyl-[acyl-carrier-protein] synthase II: OXSM (135188024).
2) Acetoacetyl-[acp] <=> (3R)-3-Hydroxybutanoyl-[acyl-carrier protein]. (3R)-3-Hydroxybutanoyl-[acyl-carrier protein] + NADP+ <=> Acetoacetyl-[acp] + NADPH + H+ (R04533, EC 2.3.1.85, 1.1.1.-). Catalysed by fatty acid synthase, animal type: FASN; carbonyl reductase 4 / 3-oxoacyl-[acyl-carrier protein] reductase beta subunit: CBR4 (135178184).
3) (3R)-3-Hydroxybutanoyl-[acyl-carrier protein] <=> But-2-enoyl-[acyl-carrier protein]. (3R)-3-Hydroxybutanoyl-[acyl-carrier protein] <=> But-2-enoyl-[acyl-carrier protein] + H2O (R04428, EC 2.3.1.85, 4.2.1.-). Catalysed by fatty acid synthase, animal type: FASN; 3-hydroxyacyl-thioester dehydratase, animal type: HTD2 (135182618).
4) But-2-enoyl-[acyl-carrier protein] <=> Butyryl-[acp]. Butyryl-[acp] + NADP+ <=> But-2-enoyl-[acyl-carrier protein] + NADPH + H+ (R04430, EC 2.3.1.85, 1.3.1.-). Catalysed by fatty acid synthase, animal type: FASN; mitochondrial enoyl-[acyl-carrier protein] reductase / trans-2-enoyl-CoA reductase: MECR (135190816).
5) Butyryl-[acp] + Malonyl-[acyl-carrier protein] <=> 3-Oxohexanoyl-[acp]. Butyryl-[acp] + Malonyl-[acyl-carrier protein] <=> 3-Oxohexanoyl-[acp] + CO2 + Acyl-carrier protein (R04952, EC 2.3.1.179, 2.3.1.85). Catalysed by fatty acid synthase, animal type: FASN; 3-oxoacyl-[acyl-carrier-protein] synthase II: OXSM.
6) 3-Oxohexanoyl-[acp] <=> (3R)-3-Hydroxyhexanoyl-[acyl-carrier protein]. (3R)-3-Hydroxyhexanoyl-[acyl-carrier protein] + NADP+ <=> 3-Oxohexanoyl-[acp] + NADPH + H+ (R04953, EC 2.3.1.85, 1.1.1.-). Catalysed by fatty acid synthase, animal type: FASN; carbonyl reductase 4 / 3-oxoacyl-[acyl-carrier protein] reductase beta subunit: CBR4.
7) (3R)-3-Hydroxyhexanoyl-[acyl-carrier protein] <=> trans-Hex-2-enoyl-[acp]. (3R)-3-Hydroxyhexanoyl-[acyl-carrier protein] <=> trans-Hex-2-enoyl-[acp] + H2O (R04954, EC 2.3.1.85, 4.2.1.-). Catalysed by fatty acid synthase, animal type: FASN; 3-hydroxyacyl-thioester dehydratase, animal type: HTD2.
8) trans-Hex-2-enoyl-[acp] <=> Hexanoyl-[acp]. Hexanoyl-[acp] + NADP+ <=> trans-Hex-2-enoyl-[acp] + NADPH + H+ (R04956, EC 2.3.1.85, 1.3.1.-). Catalysed by fatty acid synthase, animal type: FASN; mitochondrial enoyl-[acyl-carrier protein] reductase / trans-2-enoyl-CoA reductase: MECR.
9) Hexanoyl-[acp] + Malonyl-[acyl-carrier protein] <=> 3-Oxooctanoyl-[acp]. Hexanoyl-[acp] + Malonyl-[acyl-carrier protein] <=> 3-Oxooctanoyl-[acp] + CO2 + Acyl-carrier protein (R04957, EC 2.3.1.179, 2.3.1.85). Catalysed by fatty acid synthase, animal type: FASN; 3-oxoacyl-[acyl-carrier-protein] synthase II: OXSM.
10) 3-Oxooctanoyl-[acp] <=> (3R)-3-Hydroxyoctanoyl-[acyl-carrier protein]. (3R)-3-Hydroxyoctanoyl-[acyl-carrier protein] + NADP+ <=> 3-Oxooctanoyl-[acp] + NADPH + H+ (R04536, EC 2.3.1.85, 1.1.1.-). Catalysed by fatty acid synthase, animal type: FASN; carbonyl reductase 4 / 3-oxoacyl-[acyl-carrier protein] reductase beta subunit: CBR4.
11) (3R)-3-Hydroxyoctanoyl-[acyl-carrier protein] <=> trans-Oct-2-enoyl-[acp]. (3R)-3-Hydroxyoctanoyl-[acyl-carrier protein] <=> trans-Oct-2-enoyl-[acp] + H2O (R04537, EC 2.3.1.85, 4.2.1.-). Catalysed by fatty acid synthase, animal type: FASN; 3-hydroxyacyl-thioester dehydratase, animal type: HTD2.
12) trans-Oct-2-enoyl-[acp] <=> Octanoyl-[acp]. Octanoyl-[acp] + NADP+ <=> trans-Oct-2-enoyl-[acp] + NADPH + H+ (R04959, EC 2.3.1.85, 1.3.1.-). Catalysed by fatty acid synthase, animal type: FASN; mitochondrial enoyl-[acyl-carrier protein] reductase / trans-2-enoyl-CoA reductase: MECR.
13) Octanoyl-[acp] + Malonyl-[acyl-carrier protein] <=> 3-Oxodecanoyl-[acp]. Octanoyl-[acp] + Malonyl-[acyl-carrier protein] <=> 3-Oxodecanoyl-[acp] + CO2 + Acyl-carrier protein (R04960, EC 2.3.1.179, 2.3.1.85). Catalysed by fatty acid synthase, animal type: FASN; 3-oxoacyl-[acyl-carrier-protein] synthase II: OXSM.
14) 3-Oxodecanoyl-[acp] <=> (3R)-3-Hydroxydecanoyl-[acyl-carrier protein]. (3R)-3-Hydroxydecanoyl-[acyl-carrier protein] + NADP+ <=> 3-Oxodecanoyl-[acp] + NADPH (R04534, EC 2.3.1.85, 1.1.1.-). Catalysed by fatty acid synthase, animal type: FASN; carbonyl reductase 4 / 3-oxoacyl-[acyl-carrier protein] reductase beta subunit: CBR4.
15) (3R)-3-Hydroxydecanoyl-[acyl-carrier protein] <=> trans-Dec-2-enoyl-[acp]. (3R)-3-Hydroxydecanoyl-[acyl-carrier protein] <=> trans-Dec-2-enoyl-[acp] + H2O (R04535, EC 2.3.1.85, 4.2.1.-). Catalysed by fatty acid synthase, animal type: FASN; 3-hydroxyacyl-thioester dehydratase, animal type: HTD2.
16) trans-Dec-2-enoyl-[acp] <=> Decanoyl-[acp]. Decanoyl-[acp] + NADP+ <=> trans-Dec-2-enoyl-[acp] + NADPH + H+ (R04962, EC 2.3.1.85, 1.3.1.-). Catalysed by fatty acid synthase, animal type: FASN; mitochondrial enoyl-[acyl-carrier protein] reductase / trans-2-enoyl-CoA reductase: MECR.
17) Decanoyl-[acp] + Malonyl-[acyl-carrier protein] <=> 3-Oxododecanoyl-[acp]. Decanoyl-[acp] + Malonyl-[acyl-carrier protein] <=> 3-Oxododecanoyl-[acp] + CO2 + Acyl-carrier protein (R04963, EC 2.3.1.179, 2.3.1.85). Catalysed by fatty acid synthase, animal type: FASN; 3-oxoacyl-[acyl-carrier-protein] synthase II: OXSM.
18) 3-Oxododecanoyl-[acp] <=> (3R)-3-Hydroxydodecanoyl-[acyl-carrier protein]. (3R)-3-Hydroxydodecanoyl-[acyl-carrier protein] + NADP+ <=> 3-Oxododecanoyl-[acp] + NADPH + H+ (R04964, EC 2.3.1.85, 1.1.1.-). Catalysed by fatty acid synthase, animal type: FASN; carbonyl reductase 4 / 3-oxoacyl-[acyl-carrier protein] reductase beta subunit: CBR4.
19) (3R)-3-Hydroxydodecanoyl-[acyl-carrier protein] <=> trans-Dodec-2-enoyl-[acp]. (3R)-3-Hydroxydodecanoyl-[acyl-carrier protein] <=> trans-Dodec-2-enoyl-[acp] + H2O (R04965, EC 2.3.1.85, 4.2.1.-). Catalysed by fatty acid synthase, animal type: FASN; 3-hydroxyacyl-thioester dehydratase, animal type: HTD2.
20) trans-Dodec-2-enoyl-[acp] <=> Dodecanoyl-[acyl-carrier protein]. Dodecanoyl-[acyl-carrier protein] + NADP+ <=> trans-Dodec-2-enoyl-[acp] + NADPH + H+ (R04725, EC 2.3.1.85, 1.3.1.-). Catalysed by fatty acid synthase, animal type: FASN; mitochondrial enoyl-[acyl-carrier protein] reductase / trans-2-enoyl-CoA reductase: MECR.
21) Dodecanoyl-[acyl-carrier protein] + Malonyl-[acyl-carrier protein] <=> 3-Oxotetradecanoyl-[acp]. Dodecanoyl-[acyl-carrier protein] + Malonyl-[acyl-carrier protein] <=> 3-Oxotetradecanoyl-[acp] + CO2 + Acyl-carrier protein (R04726, EC 2.3.1.179, 2.3.1.85). Catalysed by fatty acid synthase, animal type: FASN; 3-oxoacyl-[acyl-carrier-protein] synthase II: OXSM.
22) 3-Oxotetradecanoyl-[acp] <=> (3R)-3-Hydroxytetradecanoyl-[acyl-carrier protein]. (3R)-3-Hydroxytetradecanoyl-[acyl-carrier protein] + NADP+ <=> 3-Oxotetradecanoyl-[acp] + NADPH + H+ (R04566, EC 2.3.1.85, 1.1.1.-). Catalysed by fatty acid synthase, animal type: FASN; carbonyl reductase 4 / 3-oxoacyl-[acyl-carrier protein] reductase beta subunit: CBR4.
23) (3R)-3-Hydroxytetradecanoyl-[acyl-carrier protein] <=> trans-Tetradec-2-enoyl-[acp]. (3R)-3-Hydroxytetradecanoyl-[acyl-carrier protein] <=> trans-Tetradec-2-enoyl-[acp] + H2O (R04568, EC 2.3.1.85, 4.2.1.-). Catalysed by fatty acid synthase, animal type: FASN; 3-hydroxyacyl-thioester dehydratase, animal type: HTD2.
24) trans-Tetradec-2-enoyl-[acp] <=> Tetradecanoyl-[acp]. Tetradecanoyl-[acp] + NADP+ <=> trans-Tetradec-2-enoyl-[acp] + NADPH + H+ (R04967, EC 2.3.1.85, 1.3.1.-). Catalysed by fatty acid synthase, animal type: FASN; mitochondrial enoyl-[acyl-carrier protein] reductase / trans-2-enoyl-CoA reductase: MECR.
25) Tetradecanoyl-[acp] + Malonyl-[acyl-carrier protein] <=> 3-Oxohexadecanoyl-[acp]. Tetradecanoyl-[acp] + Malonyl-[acyl-carrier protein] <=> 3-Oxohexadecanoyl-[acp] + CO2 + Acyl-carrier protein (R04968, EC 2.3.1.179, 2.3.1.85). Catalysed by fatty acid synthase, animal type: FASN; 3-oxoacyl-[acyl-carrier-protein] synthase II: OXSM.
26) 3-Oxohexadecanoyl-[acp] <=> (3R)-3-Hydroxypalmitoyl-[acyl-carrier protein]. (3R)-3-Hydroxypalmitoyl-[acyl-carrier protein] + NADP+ <=> 3-Oxohexadecanoyl-[acp] + NADPH + H+ (R04543, EC 2.3.1.85, 1.1.1.-). Catalysed by fatty acid synthase, animal type: FASN; carbonyl reductase 4 / 3-oxoacyl-[acyl-carrier protein] reductase beta subunit: CBR4.
27) (3R)-3-Hydroxypalmitoyl-[acyl-carrier protein] <=> trans-Hexadec-2-enoyl-[acp]. (3R)-3-Hydroxypalmitoyl-[acyl-carrier protein] <=> trans-Hexadec-2-enoyl-[acp] + H2O (R04544, EC 2.3.1.85, 4.2.1.-). Catalysed by fatty acid synthase, animal type: FASN; 3-hydroxyacyl-thioester dehydratase, animal type: HTD2.
28) trans-Hexadec-2-enoyl-[acp] <=> Hexadecanoyl-[acp]. Hexadecanoyl-[acp] + NADP+ <=> trans-Hexadec-2-enoyl-[acp] + NADPH + H+ (R04970, EC 2.3.1.85, 1.3.1.-). Catalysed by fatty acid synthase, animal type: FASN; mitochondrial enoyl-[acyl-carrier protein] reductase / trans-2-enoyl-CoA reductase: MECR.

[beta-Oxidation (module M00087, complete in this genome)]
1) Palmitoyl-CoA <=> trans-Hexadec-2-enoyl-CoA. Palmitoyl-CoA + FAD <=> trans-Hexadec-2-enoyl-CoA + FADH2 (R01279, EC 1.3.3.6, 1.3.8.8). Catalysed by acyl-CoA oxidase: ACOX1 (135179320), ACOX3 (135179614); long-chain-acyl-CoA dehydrogenase: ACADL (135186280).
2) trans-Hexadec-2-enoyl-CoA <=> (S)-3-Hydroxyhexadecanoyl-CoA. (S)-3-Hydroxyhexadecanoyl-CoA <=> trans-Hexadec-2-enoyl-CoA + H2O (R04738, EC 4.2.1.17). Catalysed by enoyl-CoA hydratase: ECHS1 (135176176); enoyl-CoA hydratase / 3-hydroxyacyl-CoA dehydrogenase / 3,2-trans-enoyl-CoA isomerase: EHHADH (135186880); enoyl-CoA hydratase / long-chain 3-hydroxyacyl-CoA dehydrogenase: HADHA (135176990).
3) (S)-3-Hydroxyhexadecanoyl-CoA <=> 3-Oxopalmitoyl-CoA. (S)-3-Hydroxyhexadecanoyl-CoA + NAD+ <=> 3-Oxopalmitoyl-CoA + NADH + H+ (R04737, EC 1.1.1.211, 1.1.1.35). Catalysed by 3-hydroxyacyl-CoA dehydrogenase: HADH (135178026); enoyl-CoA hydratase / 3-hydroxyacyl-CoA dehydrogenase / 3,2-trans-enoyl-CoA isomerase: EHHADH; enoyl-CoA hydratase / long-chain 3-hydroxyacyl-CoA dehydrogenase: HADHA.
4) 3-Oxopalmitoyl-CoA <=> Tetradecanoyl-CoA + Acetyl-CoA. Tetradecanoyl-CoA + Acetyl-CoA <=> CoA + 3-Oxopalmitoyl-CoA (R03991, EC 2.3.1.16). Catalysed by acetyl-CoA acyltransferase 2: ACAA2 (135173445); acetyl-CoA acyltransferase: HADHB (135176991); acetyl-CoA acyltransferase 1: ACAA1 (135185775).
5) Tetradecanoyl-CoA <=> trans-Tetradec-2-enoyl-CoA. Tetradecanoyl-CoA + FAD <=> trans-Tetradec-2-enoyl-CoA + FADH2 (R03990, EC 1.3.3.6, 1.3.8.8). Catalysed by acyl-CoA oxidase: ACOX1, ACOX3; long-chain-acyl-CoA dehydrogenase: ACADL.
6) trans-Tetradec-2-enoyl-CoA <=> (S)-3-Hydroxytetradecanoyl-CoA. (S)-3-Hydroxytetradecanoyl-CoA <=> trans-Tetradec-2-enoyl-CoA + H2O (R04740, EC 4.2.1.17). Catalysed by enoyl-CoA hydratase: ECHS1; enoyl-CoA hydratase / 3-hydroxyacyl-CoA dehydrogenase / 3,2-trans-enoyl-CoA isomerase: EHHADH; enoyl-CoA hydratase / long-chain 3-hydroxyacyl-CoA dehydrogenase: HADHA.
7) (S)-3-Hydroxytetradecanoyl-CoA <=> 3-Oxotetradecanoyl-CoA. (S)-3-Hydroxytetradecanoyl-CoA + NAD+ <=> 3-Oxotetradecanoyl-CoA + NADH (R04739, EC 1.1.1.211, 1.1.1.35). Catalysed by 3-hydroxyacyl-CoA dehydrogenase: HADH; enoyl-CoA hydratase / 3-hydroxyacyl-CoA dehydrogenase / 3,2-trans-enoyl-CoA isomerase: EHHADH; enoyl-CoA hydratase / long-chain 3-hydroxyacyl-CoA dehydrogenase: HADHA.
8) 3-Oxotetradecanoyl-CoA <=> Lauroyl-CoA + Acetyl-CoA. Lauroyl-CoA + Acetyl-CoA <=> CoA + 3-Oxotetradecanoyl-CoA (R03858, EC 2.3.1.16). Catalysed by acetyl-CoA acyltransferase 2: ACAA2; acetyl-CoA acyltransferase: HADHB; acetyl-CoA acyltransferase 1: ACAA1.
9) Lauroyl-CoA <=> 2-trans-Dodecenoyl-CoA. Lauroyl-CoA + FAD <=> 2-trans-Dodecenoyl-CoA + FADH2 (R03857, EC 1.3.3.6, 1.3.8.8). Catalysed by acyl-CoA oxidase: ACOX1, ACOX3; long-chain-acyl-CoA dehydrogenase: ACADL.
10) 2-trans-Dodecenoyl-CoA <=> (S)-3-Hydroxydodecanoyl-CoA. (S)-3-Hydroxydodecanoyl-CoA <=> 2-trans-Dodecenoyl-CoA + H2O (R04170, EC 4.2.1.17). Catalysed by enoyl-CoA hydratase: ECHS1; enoyl-CoA hydratase / 3-hydroxyacyl-CoA dehydrogenase / 3,2-trans-enoyl-CoA isomerase: EHHADH; enoyl-CoA hydratase / long-chain 3-hydroxyacyl-CoA dehydrogenase: HADHA.
11) (S)-3-Hydroxydodecanoyl-CoA <=> 3-Oxododecanoyl-CoA. (S)-3-Hydroxydodecanoyl-CoA + NAD+ <=> 3-Oxododecanoyl-CoA + NADH + H+ (R04741, EC 1.1.1.211, 1.1.1.35). Catalysed by 3-hydroxyacyl-CoA dehydrogenase: HADH; enoyl-CoA hydratase / 3-hydroxyacyl-CoA dehydrogenase / 3,2-trans-enoyl-CoA isomerase: EHHADH; enoyl-CoA hydratase / long-chain 3-hydroxyacyl-CoA dehydrogenase: HADHA.
12) 3-Oxododecanoyl-CoA <=> Decanoyl-CoA + Acetyl-CoA. Decanoyl-CoA + Acetyl-CoA <=> CoA + 3-Oxododecanoyl-CoA (R04742, EC 2.3.1.16). Catalysed by acetyl-CoA acyltransferase 2: ACAA2; acetyl-CoA acyltransferase: HADHB; acetyl-CoA acyltransferase 1: ACAA1.
13) Decanoyl-CoA <=> trans-Dec-2-enoyl-CoA. Decanoyl-CoA + FAD <=> trans-Dec-2-enoyl-CoA + FADH2 (R04754, EC 1.3.3.6, 1.3.8.8). Catalysed by acyl-CoA oxidase: ACOX1, ACOX3; long-chain-acyl-CoA dehydrogenase: ACADL.
14) trans-Dec-2-enoyl-CoA <=> (S)-Hydroxydecanoyl-CoA. (S)-Hydroxydecanoyl-CoA <=> trans-Dec-2-enoyl-CoA + H2O (R04744, EC 4.2.1.17). Catalysed by enoyl-CoA hydratase: ECHS1; enoyl-CoA hydratase / 3-hydroxyacyl-CoA dehydrogenase / 3,2-trans-enoyl-CoA isomerase: EHHADH; enoyl-CoA hydratase / long-chain 3-hydroxyacyl-CoA dehydrogenase: HADHA.
15) (S)-Hydroxydecanoyl-CoA <=> 3-Oxodecanoyl-CoA. (S)-Hydroxydecanoyl-CoA + NAD+ <=> 3-Oxodecanoyl-CoA + NADH + H+ (R04743, EC 1.1.1.211, 1.1.1.35). Catalysed by 3-hydroxyacyl-CoA dehydrogenase: HADH; enoyl-CoA hydratase / 3-hydroxyacyl-CoA dehydrogenase / 3,2-trans-enoyl-CoA isomerase: EHHADH; enoyl-CoA hydratase / long-chain 3-hydroxyacyl-CoA dehydrogenase: HADHA.
16) 3-Oxodecanoyl-CoA <=> Octanoyl-CoA + Acetyl-CoA. Octanoyl-CoA + Acetyl-CoA <=> CoA + 3-Oxodecanoyl-CoA (R03778, EC 2.3.1.16). Catalysed by acetyl-CoA acyltransferase 2: ACAA2; acetyl-CoA acyltransferase: HADHB; acetyl-CoA acyltransferase 1: ACAA1.
17) Octanoyl-CoA <=> trans-Oct-2-enoyl-CoA. Octanoyl-CoA + FAD <=> trans-Oct-2-enoyl-CoA + FADH2 (R03777, EC 1.3.3.6, 1.3.8.8). Catalysed by acyl-CoA oxidase: ACOX1, ACOX3; long-chain-acyl-CoA dehydrogenase: ACADL.
18) trans-Oct-2-enoyl-CoA <=> (S)-3-Hydroxyoctanoyl-CoA. (S)-3-Hydroxyoctanoyl-CoA <=> trans-Oct-2-enoyl-CoA + H2O (R04746, EC 4.2.1.17). Catalysed by enoyl-CoA hydratase: ECHS1; enoyl-CoA hydratase / 3-hydroxyacyl-CoA dehydrogenase / 3,2-trans-enoyl-CoA isomerase: EHHADH; enoyl-CoA hydratase / long-chain 3-hydroxyacyl-CoA dehydrogenase: HADHA.
19) (S)-3-Hydroxyoctanoyl-CoA <=> 3-Oxooctanoyl-CoA. (S)-3-Hydroxyoctanoyl-CoA + NAD+ <=> 3-Oxooctanoyl-CoA + NADH + H+ (R04745, EC 1.1.1.211, 1.1.1.35). Catalysed by 3-hydroxyacyl-CoA dehydrogenase: HADH; enoyl-CoA hydratase / 3-hydroxyacyl-CoA dehydrogenase / 3,2-trans-enoyl-CoA isomerase: EHHADH; enoyl-CoA hydratase / long-chain 3-hydroxyacyl-CoA dehydrogenase: HADHA.
20) 3-Oxooctanoyl-CoA <=> Hexanoyl-CoA + Acetyl-CoA. Hexanoyl-CoA + Acetyl-CoA <=> CoA + 3-Oxooctanoyl-CoA (R04747, EC 2.3.1.16). Catalysed by acetyl-CoA acyltransferase 2: ACAA2; acetyl-CoA acyltransferase: HADHB; acetyl-CoA acyltransferase 1: ACAA1.
21) Hexanoyl-CoA <=> trans-Hex-2-enoyl-CoA. Hexanoyl-CoA + FAD <=> trans-Hex-2-enoyl-CoA + FADH2 (R04751, EC 1.3.3.6, 1.3.8.1, 1.3.8.5, 1.3.8.8). Catalysed by acyl-CoA oxidase: ACOX1, ACOX3; butyryl-CoA dehydrogenase: ACADS (135189027); long-chain-acyl-CoA dehydrogenase: ACADL; short-chain 2-methylacyl-CoA dehydrogenase: ACADSB (135188687).
22) trans-Hex-2-enoyl-CoA <=> (S)-Hydroxyhexanoyl-CoA. (S)-Hydroxyhexanoyl-CoA <=> trans-Hex-2-enoyl-CoA + H2O (R04749, EC 4.2.1.17). Catalysed by enoyl-CoA hydratase: ECHS1; enoyl-CoA hydratase / 3-hydroxyacyl-CoA dehydrogenase / 3,2-trans-enoyl-CoA isomerase: EHHADH; enoyl-CoA hydratase / long-chain 3-hydroxyacyl-CoA dehydrogenase: HADHA.
23) (S)-Hydroxyhexanoyl-CoA <=> 3-Oxohexanoyl-CoA. (S)-Hydroxyhexanoyl-CoA + NAD+ <=> 3-Oxohexanoyl-CoA + NADH + H+ (R04748, EC 1.1.1.211, 1.1.1.35). Catalysed by 3-hydroxyacyl-CoA dehydrogenase: HADH; enoyl-CoA hydratase / 3-hydroxyacyl-CoA dehydrogenase / 3,2-trans-enoyl-CoA isomerase: EHHADH; enoyl-CoA hydratase / long-chain 3-hydroxyacyl-CoA dehydrogenase: HADHA.
24) 3-Oxohexanoyl-CoA <=> Butanoyl-CoA + Acetyl-CoA. Acetyl-CoA + Butanoyl-CoA <=> CoA + 3-Oxohexanoyl-CoA (R01177, EC 2.3.1.16, 2.3.1.9). Catalysed by acetyl-CoA C-acetyltransferase: ACAT2 (135183349), ACAT1 (135190153); acetyl-CoA acyltransferase 2: ACAA2; acetyl-CoA acyltransferase: HADHB; acetyl-CoA acyltransferase 1: ACAA1.
25) Butanoyl-CoA <=> Crotonoyl-CoA. Butanoyl-CoA + FAD <=> FADH2 + Crotonoyl-CoA (R01175, EC 1.3.3.6, 1.3.8.1). Catalysed by acyl-CoA oxidase: ACOX1, ACOX3; butyryl-CoA dehydrogenase: ACADS; short-chain 2-methylacyl-CoA dehydrogenase: ACADSB.
26) Crotonoyl-CoA <=> (S)-3-Hydroxybutanoyl-CoA. (S)-3-Hydroxybutanoyl-CoA <=> Crotonoyl-CoA + H2O (R03026, EC 4.2.1.17). Catalysed by enoyl-CoA hydratase: ECHS1; enoyl-CoA hydratase / 3-hydroxyacyl-CoA dehydrogenase / 3,2-trans-enoyl-CoA isomerase: EHHADH; enoyl-CoA hydratase / long-chain 3-hydroxyacyl-CoA dehydrogenase: HADHA.
27) (S)-3-Hydroxybutanoyl-CoA <=> Acetoacetyl-CoA. (S)-3-Hydroxybutanoyl-CoA + NAD+ <=> Acetoacetyl-CoA + NADH + H+ (R01975, EC 1.1.1.35). Catalysed by 3-hydroxyacyl-CoA dehydrogenase: HADH; enoyl-CoA hydratase / 3-hydroxyacyl-CoA dehydrogenase / 3,2-trans-enoyl-CoA isomerase: EHHADH.
28) Acetoacetyl-CoA <=> Acetyl-CoA. 2 Acetyl-CoA <=> CoA + Acetoacetyl-CoA (R00238, EC 2.3.1.16, 2.3.1.9). Catalysed by acetyl-CoA C-acetyltransferase: ACAT2, ACAT1; acetyl-CoA acyltransferase 2: ACAA2; acetyl-CoA acyltransferase: HADHB; acetyl-CoA acyltransferase 1: ACAA1.

[Fatty acid elongation in mitochondria (module M00085, complete in this genome)]
1) Acyl-CoA + Acetyl-CoA => 3-Oxoacyl-CoA. Acyl-CoA + Acetyl-CoA <=> CoA + 3-Oxoacyl-CoA (R00391, EC 2.3.1.16). Catalysed by acetyl-CoA acyltransferase 2: ACAA2; acetyl-CoA acyltransferase: HADHB.
2) 3-Oxoacyl-CoA => (3S)-3-Hydroxyacyl-CoA. (3S)-3-Hydroxyacyl-CoA + NAD+ <=> 3-Oxoacyl-CoA + NADH + H+ (R01778, EC 1.1.1.211, 1.1.1.35). Catalysed by 3-hydroxyacyl-CoA dehydrogenase: HADH; enoyl-CoA hydratase / long-chain 3-hydroxyacyl-CoA dehydrogenase: HADHA.
3) (3S)-3-Hydroxyacyl-CoA => trans-2,3-Dehydroacyl-CoA. (3S)-3-Hydroxyacyl-CoA <=> trans-2,3-Dehydroacyl-CoA + H2O (R02685, EC 4.2.1.17). Catalysed by enoyl-CoA hydratase: ECHS1; enoyl-CoA hydratase / long-chain 3-hydroxyacyl-CoA dehydrogenase: HADHA.
4) trans-2,3-Dehydroacyl-CoA => Acyl-CoA. Acyl-CoA + NADP+ <=> trans-2,3-Dehydroacyl-CoA + NADPH + H+ (R07162, EC 1.3.1.38). Catalysed by mitochondrial enoyl-[acyl-carrier protein] reductase / trans-2-enoyl-CoA reductase: MECR.
5) From the substrate of step 1: Butanoyl-CoA + Acetyl-CoA <=> 3-Oxohexanoyl-CoA. Reaction R01177 (ACAT2, ACAT1, ACAA2, HADHB, ACAA1), as in step 24 of module M00087.
6) 3-Oxohexanoyl-CoA <=> (S)-Hydroxyhexanoyl-CoA. Reaction R04748 (HADH, EHHADH, HADHA), as in step 23 of module M00087.
7) (S)-Hydroxyhexanoyl-CoA <=> trans-Hex-2-enoyl-CoA. Reaction R04749 (ECHS1, EHHADH, HADHA), as in step 22 of module M00087.
8) trans-Hex-2-enoyl-CoA <=> Hexanoyl-CoA. trans-Hex-2-enoyl-CoA + NADPH + H+ <=> Hexanoyl-CoA + NADP+ (R06985, EC 1.3.1.38). Catalysed by mitochondrial enoyl-[acyl-carrier protein] reductase / trans-2-enoyl-CoA reductase: MECR.
9) Hexanoyl-CoA + Acetyl-CoA <=> 3-Oxooctanoyl-CoA. Reaction R04747 (ACAA2, HADHB, ACAA1), as in step 20 of module M00087.
10) 3-Oxooctanoyl-CoA <=> (S)-3-Hydroxyoctanoyl-CoA. Reaction R04745 (HADH, EHHADH, HADHA), as in step 19 of module M00087.
11) (S)-3-Hydroxyoctanoyl-CoA <=> trans-Oct-2-enoyl-CoA. Reaction R04746 (ECHS1, EHHADH, HADHA), as in step 18 of module M00087.
12) trans-Oct-2-enoyl-CoA <=> Octanoyl-CoA. Octanoyl-CoA + NADP+ <=> trans-Oct-2-enoyl-CoA + NADPH + H+ (R03776, EC 1.3.1.38). Catalysed by mitochondrial enoyl-[acyl-carrier protein] reductase / trans-2-enoyl-CoA reductase: MECR.
13) Octanoyl-CoA + Acetyl-CoA <=> 3-Oxodecanoyl-CoA. Reaction R03778 (ACAA2, HADHB, ACAA1), as in step 16 of module M00087.
14) 3-Oxodecanoyl-CoA <=> (S)-Hydroxydecanoyl-CoA. Reaction R04743 (HADH, EHHADH, HADHA), as in step 15 of module M00087.
15) (S)-Hydroxydecanoyl-CoA <=> trans-Dec-2-enoyl-CoA. Reaction R04744 (ECHS1, EHHADH, HADHA), as in step 14 of module M00087.
16) trans-Dec-2-enoyl-CoA <=> Decanoyl-CoA. Decanoyl-CoA + NADP+ <=> trans-Dec-2-enoyl-CoA + NADPH + H+ (R04753, EC 1.3.1.38). Catalysed by mitochondrial enoyl-[acyl-carrier protein] reductase / trans-2-enoyl-CoA reductase: MECR.
17) Decanoyl-CoA + Acetyl-CoA <=> 3-Oxododecanoyl-CoA. Reaction R04742 (ACAA2, HADHB, ACAA1), as in step 12 of module M00087.
18) 3-Oxododecanoyl-CoA <=> (S)-3-Hydroxydodecanoyl-CoA. Reaction R04741 (HADH, EHHADH, HADHA), as in step 11 of module M00087.
19) (S)-3-Hydroxydodecanoyl-CoA <=> 2-trans-Dodecenoyl-CoA. Reaction R04170 (ECHS1, EHHADH, HADHA), as in step 10 of module M00087.
20) 2-trans-Dodecenoyl-CoA <=> Lauroyl-CoA. Lauroyl-CoA + NADP+ <=> 2-trans-Dodecenoyl-CoA + NADPH + H+ (R03856, EC 1.3.1.38). Catalysed by mitochondrial enoyl-[acyl-carrier protein] reductase / trans-2-enoyl-CoA reductase: MECR.
21) Lauroyl-CoA + Acetyl-CoA <=> 3-Oxotetradecanoyl-CoA. Reaction R03858 (ACAA2, HADHB, ACAA1), as in step 8 of module M00087.
22) 3-Oxotetradecanoyl-CoA <=> (S)-3-Hydroxytetradecanoyl-CoA. Reaction R04739 (HADH, EHHADH, HADHA), as in step 7 of module M00087.
23) (S)-3-Hydroxytetradecanoyl-CoA <=> trans-Tetradec-2-enoyl-CoA. Reaction R04740 (ECHS1, EHHADH, HADHA), as in step 6 of module M00087.
24) trans-Tetradec-2-enoyl-CoA <=> Tetradecanoyl-CoA. Tetradecanoyl-CoA + NADP+ <=> trans-Tetradec-2-enoyl-CoA + NADPH + H+ (R03989, EC 1.3.1.38). Catalysed by mitochondrial enoyl-[acyl-carrier protein] reductase / trans-2-enoyl-CoA reductase: MECR.
25) Tetradecanoyl-CoA + Acetyl-CoA <=> 3-Oxopalmitoyl-CoA. Reaction R03991 (ACAA2, HADHB, ACAA1), as in step 4 of module M00087.
26) 3-Oxopalmitoyl-CoA <=> (S)-3-Hydroxyhexadecanoyl-CoA. Reaction R04737 (HADH, EHHADH, HADHA), as in step 3 of module M00087.
27) (S)-3-Hydroxyhexadecanoyl-CoA <=> trans-Hexadec-2-enoyl-CoA. Reaction R04738 (ECHS1, EHHADH, HADHA), as in step 2 of module M00087.
28) trans-Hexadec-2-enoyl-CoA <=> Palmitoyl-CoA. Palmitoyl-CoA + NADP+ <=> trans-Hexadec-2-enoyl-CoA + NADPH + H+ (R01278, EC 1.3.1.38). Catalysed by mitochondrial enoyl-[acyl-carrier protein] reductase / trans-2-enoyl-CoA reductase: MECR.

[N-glycan precursor biosynthesis (module M00055, complete in this genome)]
1) Dolichyl phosphate <=> N-Acetyl-D-glucosaminyldiphosphodolichol. UDP-N-acetyl-alpha-D-glucosamine + Dolichyl phosphate <=> UMP + N-Acetyl-D-glucosaminyldiphosphodolichol (R05969, EC 2.7.8.15). Catalysed by UDP-N-acetylglucosamine--dolichyl-phosphate N-acetylglucosaminephosphotransferase: DPAGT1 (135191075).
2) N-Acetyl-D-glucosaminyldiphosphodolichol <=> N,N'-Chitobiosyldiphosphodolichol. UDP-N-acetyl-D-glucosamine + N-Acetyl-D-glucosaminyldiphosphodolichol <=> UDP + N,N'-Chitobiosyldiphosphodolichol (R05970, EC 2.4.1.141). Catalysed by beta-1,4-N-acetylglucosaminyltransferase: ALG13 (135184147); beta-1,4-N-acetylglucosaminyltransferase: ALG14 (135177393).
3) N,N'-Chitobiosyldiphosphodolichol <=> (GlcNAc)2 (Man)1 (PP-Dol)1. GDP-D-mannose + N,N'-Chitobiosyldiphosphodolichol <=> GDP + G00003 (R05972, EC 2.4.1.142). Catalysed by beta-1,4-mannosyltransferase: ALG1 (135180593).
4) (GlcNAc)2 (Man)1 (PP-Dol)1 <=> (GlcNAc)2 (Man)2 (PP-Dol)1. GDP-D-mannose + G00003 <=> GDP + G00004 (R05973, EC 2.4.1.132). Catalysed by alpha-1,3/alpha-1,6-mannosyltransferase: ALG2 (135178823).
5) (GlcNAc)2 (Man)2 (PP-Dol)1 <=> (GlcNAc)2 (Man)3 (PP-Dol)1. GDP-D-mannose + G00004 <=> GDP + G00005 (R06238, EC 2.4.1.257). Catalysed by alpha-1,3/alpha-1,6-mannosyltransferase: ALG2.
6) (GlcNAc)2 (Man)3 (PP-Dol)1 <=> (GlcNAc)2 (Man)4 (PP-Dol)1. G00005 + GDP-D-mannose <=> G10526 + GDP (R06127, EC 2.4.1.131). Catalysed by alpha-1,2-mannosyltransferase: ALG11 (135191453).
7) (GlcNAc)2 (Man)4 (PP-Dol)1 <=> (GlcNAc)2 (Man)5 (PP-Dol)1. G10526 + GDP-D-mannose <=> G00006 + GDP (R06128, EC 2.4.1.131). Catalysed by alpha-1,2-mannosyltransferase: ALG11.
8) (GlcNAc)2 (Man)5 (PP-Dol)1 <=> (GlcNAc)2 (Man)6 (PP-Dol)1. Dolichyl phosphate D-mannose + G00006 <=> Dolichyl phosphate + G10595 (R06258, EC 2.4.1.258). Catalysed by alpha-1,3-mannosyltransferase: ALG3 (135186956).
9) (GlcNAc)2 (Man)6 (PP-Dol)1 <=> (GlcNAc)2 (Man)7 (PP-Dol)1. Dolichyl phosphate D-mannose + G10595 <=> Dolichyl phosphate + G10596 (R06259, EC 2.4.1.259). Catalysed by alpha-1,2-mannosyltransferase: ALG9 (135191201).
10) (GlcNAc)2 (Man)7 (PP-Dol)1 <=> (GlcNAc)2 (Man)8 (PP-Dol)1. Dolichyl phosphate D-mannose + G10596 <=> Dolichyl phosphate + G10597 (R06260, EC 2.4.1.260). Catalysed by alpha-1,6-mannosyltransferase: ALG12 (135174837).
11) (GlcNAc)2 (Man)8 (PP-Dol)1 <=> (GlcNAc)2 (Man)9 (PP-Dol)1. Dolichyl phosphate D-mannose + G10597 <=> Dolichyl phosphate + G00007 (R06261, EC 2.4.1.261). Catalysed by alpha-1,2-mannosyltransferase: ALG9.
12) From the substrate of step 1: Dolichyl phosphate <=> Dolichyl beta-D-glucosyl phosphate. UDP-glucose + Dolichyl phosphate <=> UDP + Dolichyl beta-D-glucosyl phosphate (R01005, EC 2.4.1.117). Catalysed by dolichyl-phosphate beta-glucosyltransferase: ALG5 (135191214).
13) Dolichyl beta-D-glucosyl phosphate + (GlcNAc)2 (Man)9 (PP-Dol)1 <=> (Glc)1 (GlcNAc)2 (Man)9 (PP-Dol)1. Dolichyl D-glucosyl phosphate + G00007 <=> Dolichyl phosphate + G10598 (R06262, EC 2.4.1.267). Catalysed by alpha-1,3-glucosyltransferase: ALG6 (135177788).
14) (Glc)1 (GlcNAc)2 (Man)9 (PP-Dol)1 <=> (Glc)2 (GlcNAc)2 (Man)9 (PP-Dol)1. Dolichyl D-glucosyl phosphate + G10598 <=> Dolichyl phosphate + G10599 (R06263, EC 2.4.1.265). Catalysed by alpha-1,3-glucosyltransferase: ALG8 (135188965).
15) (Glc)2 (GlcNAc)2 (Man)9 (PP-Dol)1 <=> (Glc)3 (GlcNAc)2 (Man)9 (PP-Dol)1. Dolichyl D-glucosyl phosphate + G10599 <=> Dolichyl phosphate + G00008 (R06264, EC 2.4.1.256). Catalysed by alpha-1,2-glucosyltransferase: ALG10 (135174854).

[Citrate cycle (TCA cycle, Krebs cycle) (module M00009, complete in this genome)]
1) Acetyl-CoA + Oxaloacetate <=> Citrate. Citrate + CoA <=> Acetyl-CoA + H2O + Oxaloacetate (R00351, EC 2.3.3.1). Catalysed by citrate synthase: CS (135173945).
2) Citrate <=> Isocitrate. Citrate <=> cis-Aconitate + H2O (R01325, EC 4.2.1.3). Catalysed by aconitate hydratase: ACO1 (135173252), ACO2 (135181783). Then: Isocitrate <=> cis-Aconitate + H2O (R01900, EC 4.2.1.3). Catalysed by aconitate hydratase: ACO1, ACO2. Alternatively: Citrate <=> Isocitrate (R01324, EC 4.2.1.3). Catalysed by aconitate hydratase: ACO1, ACO2.
3) Isocitrate <=> 2-Oxoglutarate. Isocitrate + NADP+ <=> Oxalosuccinate + NADPH + H+ (R01899, EC 1.1.1.42). Catalysed by isocitrate dehydrogenase: IDH2 (135183059), IDH1 (135185123). Then: Oxalosuccinate <=> 2-Oxoglutarate + CO2 (R00268, EC 1.1.1.42). Catalysed by isocitrate dehydrogenase: IDH2, IDH1. Alternatively: Isocitrate + NADP+ <=> 2-Oxoglutarate + CO2 + NADPH + H+ (R00267, EC 1.1.1.42). Catalysed by isocitrate dehydrogenase: IDH2, IDH1. Alternatively: Isocitrate + NAD+ <=> 2-Oxoglutarate + CO2 + NADH + H+ (R00709, EC 1.1.1.41). Catalysed by isocitrate dehydrogenase (NAD+): IDH3B (135179444), IDH3A (135182857).
4) 2-Oxoglutarate + Enzyme N6-(lipoyl)lysine => [Dihydrolipoyllysine-residue succinyltransferase] S-succinyldihydrolipoyllysine. 2-Oxoglutarate + Thiamin diphosphate <=> 3-Carboxy-1-hydroxypropyl-ThPP + CO2 (R00621, EC 1.2.4.2). Catalysed by 2-oxoglutarate dehydrogenase E1 component: OGDHL (135176342), OGDH (135192490). Then: 3-Carboxy-1-hydroxypropyl-ThPP + Enzyme N6-(lipoyl)lysine <=> [Dihydrolipoyllysine-residue succinyltransferase] S-succinyldihydrolipoyllysine + Thiamin diphosphate (R03316, EC 1.2.4.2). Catalysed by 2-oxoglutarate dehydrogenase E1 component: OGDHL, OGDH. Alternatively: 2-Oxoglutarate + Enzyme N6-(lipoyl)lysine <=> [Dihydrolipoyllysine-residue succinyltransferase] S-succinyldihydrolipoyllysine + CO2 (R01700, EC 1.2.4.2). Catalysed by 2-oxoglutarate dehydrogenase E1 component: OGDHL, OGDH.
5) [Dihydrolipoyllysine-residue succinyltransferase] S-succinyldihydrolipoyllysine => Succinyl-CoA + Enzyme N6-(dihydrolipoyl)lysine. Succinyl-CoA + Enzyme N6-(dihydrolipoyl)lysine <=> CoA + [Dihydrolipoyllysine-residue succinyltransferase] S-succinyldihydrolipoyllysine (R02570, EC 2.3.1.61). Catalysed by 2-oxoglutarate dehydrogenase E2 component (dihydrolipoamide succinyltransferase): DLST (135178681).
6) Enzyme N6-(dihydrolipoyl)lysine <=> Enzyme N6-(lipoyl)lysine. Enzyme N6-(dihydrolipoyl)lysine + NAD+ <=> Enzyme N6-(lipoyl)lysine + NADH + H+ (R07618, EC 1.8.1.4). Catalysed by dihydrolipoyl dehydrogenase: DLD (135174868).
7) Succinyl-CoA <=> Succinate. GTP + Succinate + CoA <=> GDP + Orthophosphate + Succinyl-CoA (R00432, EC 6.2.1.4). Catalysed by succinyl-CoA synthetase alpha subunit: SUCLG1 (135179638), 135179813; succinyl-CoA synthetase beta subunit: SUCLG2 (135182656), SUCLA2 (135192426). Alternatively: ITP + Succinate + CoA <=> IDP + Orthophosphate + Succinyl-CoA (R00727, EC 6.2.1.4). Catalysed by succinyl-CoA synthetase alpha subunit: SUCLG1, 135179813; succinyl-CoA synthetase beta subunit: SUCLG2, SUCLA2.
8) Succinate <=> Fumarate. Quinone + Succinate <=> Hydroquinone + Fumarate (R02164, EC 1.3.5.1). Catalysed by succinate dehydrogenase (ubiquinone) flavoprotein subunit: SDHA (135178795); succinate dehydrogenase (ubiquinone) iron-sulfur subunit: SDHB (135190539); succinate dehydrogenase (ubiquinone) cytochrome b560 subunit: SDHC (135192693); succinate dehydrogenase (ubiquinone) membrane anchor subunit: SDHD (135191133).
9) Fumarate <=> (S)-Malate. (S)-Malate <=> Fumarate + H2O (R01082, EC 4.2.1.2). Catalysed by fumarate hydratase, class II: FH (135178790).
